KBase model GCF_000008545.1: Glycine, serine and threonine metabolism
Organism: Thermotoga maritima MSB8
19 reactions and 20 genes.
The model file names no subsystems; reactions are grouped by the subsystem or pathway that their identifiers have in BiGG, VMH, KEGG or MetaCyc, so a group may be only a fragment of its pathway.

reaction | equation | compartment | EC | gene rule | PMID
rxn00337_c0: ATP:L-aspartate 4-phosphotransferase | ATP + L-Aspartate ⇌ ADP + 4-Phospho-L-aspartate | cytosol | 2.7.2.4 | TM1518 and TM0547 | -
rxn01643_c0: L-Aspartate-4-semialdehyde:NADP+ oxidoreductase (phosphorylating) | NADPH + H+ + 4-Phospho-L-aspartate → NADP + Phosphate + L-Aspartate4-semialdehyde | cytosol | 1.2.1.11 | TM1523 | -
rxn01302_c0: L-Homoserine:NADP+ oxidoreductase | NADPH + H+ + L-Aspartate4-semialdehyde → NADP + L-Homoserine | cytosol | 1.1.1.3 | - | -
rxn01300_c0: ATP:L-homoserine O-phosphotransferase | ATP + L-Homoserine ⇌ ADP + H+ + O-Phospho-L-homoserine | cytosol | 2.7.1.39 | TM0545 | -
rxn01069_c0: O-phospho-L-homoserine phosphate-lyase (adding water;L-threonine-forming) | H2O + O-Phospho-L-homoserine → Phosphate + L-Threonine | cytosol | 4.2.3.1, 4.2.99.2 | TM0546 | -
rxn00737_c0: L-threonine ammonia-lyase (2-oxobutanoate-forming) | L-Threonine → NH3 + 2-Oxobutyrate | cytosol | 4.3.1.19 | TM0356 | -
rxn01068_c0: L-Threonine:NAD+ oxidoreductase | NAD + L-Threonine ⇌ NADH + H+ + L-2-Amino-acetoacetate | cytosol | 1.1.1.103 | TM0412 | -
rxn00541_c0: L-threonine acetaldehyde-lyase (glycine-forming) | L-Threonine ⇌ Glycine + Acetaldehyde | cytosol | 4.1.2.5 | TM1744 | -
rxn00692_c0: 5,10-Methylenetetrahydrofolate:glycine hydroxymethyltransferase | H2O + Glycine + 5-10-Methylenetetrahydrofolate ⇌ L-Serine + Tetrahydrofolate | cytosol | 2.1.2.1 | TM0720 | -
rxn01964_c0: L-serine hydro-lyase [adding 1-C-(indol-3-yl)glycerol 3-phosphate; L-tryptophan and glyceraldehyde-3-phosphate-forming] | L-Serine + Indoleglycerol phosphate → H2O + L-Tryptophan + Glyceraldehyde3-phosphate | cytosol | 4.2.1.20 | TM0138 and TM0137 | -
rxn06600_c0: S-aminomethyldihydrolipoylprotein:(6S)-tetrahydrofolate aminomethyltransferase (ammonia-forming) | Tetrahydrofolate + S-Aminomethyldihydrolipoylprotein → NH3 + 5-10-Methylenetetrahydrofolate + Dihydrolipolprotein | cytosol | 2.1.2.10 | TM0211 and TM0212 | -
rxn06493_c0: dihydrolipoylprotein:NAD+ oxidoreductase | NAD + Dihydrolipolprotein ⇌ NADH + H+ + Lipoylprotein | cytosol | 1.8.1.4 | TM0381 or TM0212 or (TM0214 and TM0213 and TM0212) | -
rxn06377_c0: glycine:lipoylprotein oxidoreductase (decarboxylating and acceptor-aminomethylating) | Glycine + H+ + Lipoylprotein → CO2 + S-Aminomethyldihydrolipoylprotein | cytosol | 1.4.4.2 | TM0214 or TM0213 | -
rxn01102_c0: ATP:(R)-glycerate 3-phosphotransferase | ATP + Glycerate ⇌ ADP + H+ + 3-Phosphoglycerate | cytosol | 2.7.1.31 | TM1585 | -
rxn01101_c0: 3-Phospho-D-glycerate:NAD+ 2-oxidoreductase | NAD + 3-Phosphoglycerate ⇌ NADH + H+ + 3-Phosphonooxypyruvate | cytosol | 1.1.1.95 | TM0327 | -
rxn00433_c0: Sarcosine:oxygen oxidoreductase (demethylating) | H2O + O2 + Sarcosine → H2O2 + Glycine + Formaldehyde | cytosol | 1.5.3.1 | TM1433 | -
rxn01013_c0: D-Glycerate:NADP+ 2-oxidoreductase | NADP + Glycerate ⇌ NADPH + H+ + Hydroxypyruvate | cytosol | 1.1.1.79, 1.1.1.81 | TM1401 | -
rxn01011_c0: D-Glycerate:NAD+ 2-oxidoreductase | NAD + Glycerate ⇌ NADH + H+ + Hydroxypyruvate | cytosol | 1.1.1.26, 1.1.1.29, 1.1.1.81 | TM1401 | -
rxn00267_c0: Glycine:ferricytochrome-c oxidoreductase (deaminating) | NH3 + Glyoxalate + 2 H+ + 2 Cytochrome c2+ → H2O + Glycine + 2 Cytochrome c3+ | cytosol | 1.4.2.1 | - | -